Peptidoglycan biosynthesis in Bacillus thuringiensis HD-771
Subsystem of Path2Models BMID000000142203, a genome-scale metabolic model of Bacillus thuringiensis HD-771. It holds 14 reactions and 17 genes.
The model assigns no subsystems; reactions are grouped by the KEGG pathway of their KEGG reaction, so a group may be only a fragment of its pathway. Arrows are two-way because the pipeline did not curate directions.

1. UDP-N-acetylmuramoyl-L-alanyl-D-glutamyl-meso-2,6-diaminoheptanedioate:D-alanyl-D-alanine ligase(ADP-forming), EC 6.3.2.10, 6.3.2.15
   H(+) + UDP-N-acetylmuramoyl-L-alanyl-D-glutamyl-6-carboxy-L-lysyl-D-alanyl-D-alanine + ADP + phosphate <-> UDP-N-acetylmuramoyl-L-alanyl-D-gamma-glutamyl-meso-2,6-diaminoheptanedioate(4-) + ATP + D-alanyl-D-alanine  (intracellular)
   Genes: BTG_19760

2. D-alanine:D-alanine ligase (ADP-forming), EC 6.3.2.4
   H(+) + D-alanyl-D-alanine + ADP + phosphate <-> 2 D-alanine zwitterion + ATP  (intracellular)
   Genes: BTG_06680 or BTG_19765

3. UDP-N-acetylmuramoyl-L-alanyl-D-glutamyl-L-lysine:alanyl-D-alanine ligase (ADP-forming), EC 6.3.2.10
   H(+) + ADP + UDP-N-acetyl-alpha-D-muramoyl-L-alanyl-gamma-D-glutamyl-L-lysyl-D-alanyl-D-alanine + phosphate <-> ATP + D-alanyl-D-alanine + UDP-N-acetylmuramoyl-L-alanyl-D-gamma-glutamyl-L-lysine(3-)  (intracellular)
   Genes: BTG_19760

4. UDP-N-acetylmuramoyl-L-alanyl-D-glutamate:(L)-meso-2,6-diaminoheptanedioate gamma-ligase (ADP-forming), EC 6.3.2.13
   H(+) + UDP-N-acetylmuramoyl-L-alanyl-D-gamma-glutamyl-meso-2,6-diaminoheptanedioate(4-) + ADP + phosphate <-> ATP + meso-2,6-diaminopimelic acid dizwitterion + UDP-N-acetylmuramoyl-L-alanyl-D-glutamate(4-)  (intracellular)
   Genes: BTG_30195

5. UDP-N-acetylmuramoyl-L-alanine:D-glutamate ligase(ADP-forming), EC 6.3.2.9
   H(+) + ADP + phosphate + UDP-N-acetylmuramoyl-L-alanyl-D-glutamate(4-) <-> UDP-N-acetylmuramoyl-L-alaninate(3-) + ATP + D-glutamate  (intracellular)
   Genes: BTG_30205

6. UDP-N-acetylmuramate:L-alanine ligase (ADP-forming), EC 6.3.2.8
   H(+) + UDP-N-acetylmuramoyl-L-alaninate(3-) + ADP + phosphate <-> ATP + L-alanine zwitterion + UDP-N-acetyl-alpha-D-muramate  (intracellular)
   Genes: BTG_25415

7. UDP-N-acetylmuramate:NADP+ oxidoreductase, EC 1.1.1.158
   H(+) + NADH(2-) + UDP-N-acetyl-3-O-(1-carboxylatovinyl)-alpha-D-glucosamine <-> UDP-N-acetyl-alpha-D-muramate + NAD(+)  (intracellular)
   Genes: BTG_23250 or BTG_30220

8. UDP-N-acetylmuramate:NADP+ oxidoreductase, EC 1.1.1.158
   H(+) + UDP-N-acetyl-3-O-(1-carboxylatovinyl)-alpha-D-glucosamine + NADPH <-> NADP(+) + UDP-N-acetyl-alpha-D-muramate  (intracellular)
   Genes: BTG_23250 or BTG_30220

9. undecaprenyl-diphosphate phosphohydrolase, EC 3.6.1.27
   H2O + Undecaprenyl diphosphate <-> H(+) + ditrans,octacis-undecaprenyl phosphate + phosphate  (intracellular)
   Genes: BTG_06175 or BTG_13825 or BTG_17740

10. UDPMurAc(oyl-L-Ala-D-gamma-Glu-L-Lys-D-Ala-D-Ala):undecaprenyl-phosphate phospho-N-acetylmuramoyl-pentapeptide-transferase, EC 2.7.8.13
   undecaprenyldiphosphonato-N-acetylmuramoyl-L-alanyl-D-gamma-glutamyl-L-lysyl-D-alanyl-D-alanine + UMP(2-) <-> UDP-N-acetyl-alpha-D-muramoyl-L-alanyl-gamma-D-glutamyl-L-lysyl-D-alanyl-D-alanine + ditrans,octacis-undecaprenyl phosphate  (intracellular)
   Genes: BTG_30200

11. UDP-N-acetylmuramoyl-L-alanyl-gamma-D-glutamyl-meso-2,6-diaminopimeloyl-D-alanyl-D-alanine:undecaprenyl-phosphate phospho-N-acetylmuramoyl-pentapeptide-transferase, EC 2.7.8.13
   UDP-N-acetylmuramoyl-L-alanyl-D-glutamyl-6-carboxy-L-lysyl-D-alanyl-D-alanine + ditrans,octacis-undecaprenyl phosphate <-> N-acetylmuramoyl-L-alanyl-D-glutamyl-meso-2,6-diaminopimelyl-D-alanyl-D-alanine-diphosphoundecaprenol + UMP(2-)  (intracellular)
   Genes: BTG_30200

12. UDP-N-acetyl-D-glucosamine:undecaprenyl-diphospho-N-acetylmuramoyl-L-alanyl-gamma-D-glutamyl-meso-2,6-diaminopimeloyl-D-alanyl-D-alanine 4-beta-N-acetylglucosaminlytransferase, EC 2.4.1.227
   H(+) + N-acetylmuramoyl-L-alanyl-D-glutamyl-meso-2,6-diaminopimelyl-D-alanyl-D-alanine-diphosphoundecaprenyl-N-acetylglucosamine + UDP <-> N-acetylmuramoyl-L-alanyl-D-glutamyl-meso-2,6-diaminopimelyl-D-alanyl-D-alanine-diphosphoundecaprenol + UDP-N-acetyl-alpha-D-glucosamine(2-)  (intracellular)
   Genes: BTG_00640 or BTG_27870 or BTG_30215

13. Phosphoenolpyruvate:UDP-N-acetyl-D-glucosamine 1-carboxyvinyl-transferase, EC 2.5.1.7
   UDP-N-acetyl-alpha-D-glucosamine(2-) + phosphoenolpyruvate <-> UDP-N-acetyl-3-O-(1-carboxylatovinyl)-alpha-D-glucosamine + phosphate  (intracellular)
   Genes: BTG_21710 or BTG_21960

14. UDP-N-acetyl-D-glucosamine:N-acetyl-alpha-D-muramyl(oyl-L-Ala-gamma-D-Glu-L-Lys-D-Ala-D-Ala)-diphosphoundecaprenol 4-beta-N-acetylglucosaminlytransferase, EC 2.4.1.227
   H(+) + undecaprenyldiphosphonato-N-acetyl-(N-acetylglucosaminyl)muramoyl-L-alanyl-gamma-D-glutamyl-L-lysyl-D-alanyl-D-alanine + UDP <-> undecaprenyldiphosphonato-N-acetylmuramoyl-L-alanyl-D-gamma-glutamyl-L-lysyl-D-alanyl-D-alanine + UDP-N-acetyl-alpha-D-glucosamine(2-)  (intracellular)
   Genes: BTG_00640 or BTG_27870 or BTG_30215

Genes: BTG_19760, BTG_30195, BTG_25415, BTG_30205, BTG_06680, BTG_19765, BTG_21710, BTG_21960, BTG_23250, BTG_30220, BTG_06175, BTG_13825, BTG_17740, BTG_00640, BTG_27870, BTG_30215, BTG_30200